Pyruvate metabolism in an organism or community that the file does not name
Subsystem of GFM_MEintmetabat3163_SEED_model (celawson87/reverseEcology), a genome-scale metabolic model of an organism or community that the file does not name. It holds 5 reactions and 5 genes.
The model file names no subsystems; reactions are grouped by the subsystem or pathway that their identifiers have in BiGG, VMH, KEGG or MetaCyc, so a group may be only a fragment of its pathway.

1. (R)-S-Lactoylglutathione methylglyoxal-lyase (isomerizing) (rxn01834_c0), EC 4.4.1.5
   (R)-S-Lactoylglutathione <-> GSH + 2-Oxopropanal  (cytosol_0)
   Genes: kb|g.236116.CDS.320

2. S-(2-Hydroxyacyl)glutathione hydrolase (rxn01274_c0), EC 3.1.2.6
   H2O + (R)-S-Lactoylglutathione -> H+ + GSH + D-Lactate  (cytosol_0)
   Genes: kb|g.236116.CDS.1603

3. (S)-Malate:NADP+ oxidoreductase(oxaloacetate-decarboxylating) (rxn00161_c0), EC 4.1.1.3
   L-Malate + NADP -> Pyruvate + CO2 + NADPH  (cytosol_0)
   Genes: kb|g.236116.CDS.1200

4. ATP:pyruvate,water phosphotransferase (rxn00147_c0), EC 2.7.9.2
   ATP + Pyruvate + H2O -> H+ + AMP + Phosphate + Phosphoenolpyruvate  (cytosol_0)
   Genes: kb|g.236116.CDS.1150

5. ATP:pyruvate,orthophosphate phosphotransferase (rxn00151_c0), EC 2.7.9.1
   H+ + ATP + Pyruvate + Phosphate <-> AMP + PPi + Phosphoenolpyruvate  (cytosol_0)
   Genes: kb|g.236116.CDS.1410

Genes: kb|g.236116.CDS.320, kb|g.236116.CDS.1603, kb|g.236116.CDS.1200, kb|g.236116.CDS.1150, kb|g.236116.CDS.1410